Lactobacillus parabuchneri strain IPLA 11150 (Tjmoutinho/Lactobacillus): Fatty Acid Degradation
Organism: Lentilactobacillus parabuchneri
3 reactions and 9 genes.
The model file names no subsystems; reactions are grouped by the subsystem or pathway that their identifiers have in BiGG, VMH, KEGG or MetaCyc, so a group may be only a fragment of its pathway.

1. (S)-3-Hydroxybutanoyl-CoA:NAD+ oxidoreductase, EC 1.1.1.211, 1.1.1.35
   NAD + (S)-3-Hydroxybutyryl-CoA <-> NADH + H+ + Acetoacetyl-CoA  (cytosol)
   Genes: (152331_._12_._peg_._2179 or 152331_._12_._peg_._2307 or 152331_._12_._peg_._38) or (152331_._12_._peg_._2179 or 152331_._12_._peg_._2307 or 152331_._12_._peg_._38)

2. Acetyl-CoA:acetyl-CoA C-acetyltransferase, EC 2.3.1.9
   2 Acetyl-CoA <-> CoA + Acetoacetyl-CoA  (cytosol)
   Genes: 152331_._12_._peg_._2416 or 152331_._12_._peg_._2416

3. primary_alcohol:NAD+ oxidoreductase, EC 1.1.1.1, 1.1.1.71
   NAD + 1-Alcohol <-> NADH + H+ + RCHO  (cytosol)
   Genes: 152331_._12_._peg_._1305 or 152331_._12_._peg_._142 or 152331_._12_._peg_._1421 or 152331_._12_._peg_._347 or 152331_._12_._peg_._724